Glycolysis/gluconeogenesis in Streptococcus agalactiae CCUG 45061
Subsystem of AGORA2 Streptococcus agalactiae CCUG 45061, a genome-scale metabolic model of Streptococcus agalactiae CCUG 45061, version 2.01. It holds 34 reactions and 45 genes.

- H2O + Salicin 6-phosphate → 2-(Hydroxymethyl)phenol + D-Glucose 6-phosphate in the cytosol. 6-phospho-beta-glucosidase (EC 3.2.1.86), encoded by WP_000215675.1 or SAG0075_RS114055. MetaNetX MNXR68225.
- D-Glucose 6-phosphate ⇌ beta-D-glucose 6-phosphate in the cytosol. alpha-D-Glucose 6-phosphate ketol-isomerase (EC 5.3.1.9), encoded by SAG0075_RS115415 or QOR44_RS02235 [WP_000148892.1]. MetaNetX MNXR69084.
- beta-D-glucose 6-phosphate ⇌ D-Fructose 6-phosphate in the cytosol. beta-D-Glucose 6-phosphate ketol-isomerase (EC 5.3.1.9), encoded by QOR44_RS02235 [WP_000148892.1] or SAG0075_RS115415. MetaNetX MNXR82946.
- ATP + D-Fructose 6-phosphate → ADP + D-Fructose 1,6-bisphosphate + H+ in the cytosol. Phosphofructokinase (EC 2.7.1.11), encoded by 1105267.3.1543_22.peg. MetaNetX MNXR102507.
- D-Fructose 1,6-bisphosphate ⇌ Dihydroxyacetone phosphate + Glyceraldehyde 3-phosphate in the cytosol. Fructose-Bisphosphate Aldolase (EC 4.1.2.13), encoded by 1105267.3.2132_5.peg. Rhea 14732; KEGG R01068; MetaNetX MNXR99459.
- Dihydroxyacetone phosphate ⇌ Glyceraldehyde 3-phosphate in the cytosol. Triose-Phosphate Isomerase (EC 5.3.1.1), encoded by 1105267.3.1692_45.peg. KEGG R01015; MetaNetX MNXR104918.
- Glyceraldehyde 3-phosphate + H2O + NADP+ → 3-Phospho-D-glycerate + 2 H+ + NADPH in the cytosol. glyceraldehyde-3-phosphate dehydrogenase (NADP+) irreversible, encoded by SAG0075_RS114205.
- 3-Phospho-D-glycerate + ATP ⇌ 3-Phospho-D-glyceroyl phosphate + ADP in the cytosol. Phosphoglycerate Kinase (EC 2.7.2.3), encoded by 1105267.3.383_30.peg. Rhea 14804; KEGG R01512; MetaNetX MNXR102538.
- Glyceraldehyde 3-phosphate + NAD+ + phosphate ⇌ 3-Phospho-D-glyceroyl phosphate + H+ + NADH in the cytosol. Glyceraldehyde-3-Phosphate Dehydrogenase (EC 1.2.1.12, 1.2.1.59), no gene assigned. Rhea 10303; KEGG R01061; MetaNetX MNXR100040.
- Glyceraldehyde 3-phosphate + NADP+ + phosphate ⇌ 3-Phospho-D-glyceroyl phosphate + H+ + NADPH in the cytosol. D-Glyceraldehyde-3-phosphate:NADP+ oxidoreductase(phosphorylating) (EC 1.2.1.13, 1.2.1.59), encoded by 1105267.3.1633_12.peg. MetaNetX MNXR50925.
- D-Glycerate 2-phosphate ⇌ 3-Phospho-D-glycerate in the cytosol. Phosphoglycerate Mutase (EC 5.4.2.1, 5.4.2.11, 5.4.2.12), encoded by 1105267.3.1691_33.peg. Rhea 15904; KEGG R01518; MetaNetX MNXR102547.
- D-Fructose 1,6-bisphosphate + H2O → D-Fructose 6-phosphate + phosphate in the cytosol. Fructose-Bisphosphatase (EC 3.1.3.11), encoded by 1105267.3.1958_9.peg. MetaNetX MNXR99465.
- D-Glucose 6-phosphate ⇌ D-Fructose 6-phosphate in the cytosol. Glucose-6-Phosphate Isomerase (EC 5.3.1.9), encoded by 1105267.3.1378_27.peg. MetaNetX MNXR102535.
- D-Glucose 1-phosphate ⇌ D-Glucose 6-phosphate in the cytosol. Phosphoglucomutase (EC 5.4.2.2, 5.4.2.5, 5.4.2.8), encoded by QOR44_RS05340 [WP_000222547.1] or SAG0075_RS117700 or QOR44_RS02715 [WP_001106845.1]. KEGG R08639; MetaNetX MNXR102548.
- H2O + Salicin 6-phosphate → 2-(Hydroxymethyl)phenol + beta-D-glucose 6-phosphate in the cytosol. Salicin 6 phosphate glucohydrolase (EC 3.2.1.86), encoded by (WP_000215675.1 or SAG0075_RS114055) or (WP_000215675.1 or SAG0075_RS114055). MetaNetX MNXR54928.
- Arbutin 6-phosphate + H2O → D-Glucose 6-phosphate + Hydroquinone in the cytosol. Arbutin 6-phosphate glucohydrolase (EC 3.2.1.86), encoded by WP_000215675.1 or SAG0075_RS114055. MetaNetX MNXR80352.
- Arbutin 6-phosphate + H2O → beta-D-glucose 6-phosphate + Hydroquinone in the cytosol. Arbutin 6-phosphate glucohydrolase (EC 3.2.1.86), encoded by (SAG0075_RS114055 or WP_000215675.1) or (SAG0075_RS114055 or WP_000215675.1). MetaNetX MNXR79708.
- Ethanol + NAD+ ⇌ Acetaldehyde + H+ + NADH in the cytosol. alcohol dehydrogenase (ethanol) (EC 1.1.1.1, 1.1.1.71), encoded by (QOR44_RS07990 [WP_001200719.1] or SAG0075_RS121280 or SAG0075_RS116020 or SAG0075_RS116025) or (SAG0075_RS121280 or QOR44_RS07990 [WP_001200719.1] or SAG0075_RS116025 or SAG0075_RS116020). Rhea 25293; KEGG R00754; MetaNetX MNXR95725.
- Acetaldehyde + H2O + NAD+ → Acetate + 2 H+ + NADH in the cytosol. Aldehyde Dehydrogenase (Acetaldehyde, NAD) (EC 1.2.1.3, 1.2.1.5), encoded by WP_000323650.1. Rhea 25297; KEGG R00710; MetaNetX MNXR95749.
- Acetate + ATP + CoA → Acetyl-CoA + AMP + Diphosphate in the cytosol. Acetyl Coenzyme A Synthetase (EC 6.2.1.1), no gene assigned. Rhea 23179; KEGG R00235; MetaNetX MNXR95413.
- S-Acetyldihydrolipoamide + CoA ⇌ Acetyl-CoA + dihydrolipoamide in the cytosol. pyruvate dehydrogenase (dihydrolipoamide) reversible (EC 2.3.1.12), encoded by SAG0075_RS114475. MetaNetX MNXR55828.
- dihydrolipoamide + NAD+ → H+ + lipoamide + NADH in the cytosol. pyruvate dehydrogenase (dihydrolipoamide dehydrogenase) (EC 1.8.1.4), encoded by SAG0075_RS114480 or SAG0075_RS111810. MetaNetX MNXR55548.
- D-Glyceraldehyde + H2O + NAD+ → D-glycerate + 2 H+ + NADH in the cytosol. aldehyde dehydrogenase D glyceraldehyde NAD, encoded by WP_000323650.1.
- 6-Phospho-beta-D-glucosyl-(1,4)-D-glucose + H2O → D-Glucose 6-phosphate + D-glucose in the cytosol. 6-phospho-beta-glucosidase (EC 3.2.1.86), encoded by (SAG0075_RS114055 or WP_000215675.1) or (SAG0075_RS114055 or WP_000215675.1). MetaNetX MNXR93692.
- beta D-glucose ⇌ D-glucose in the cytosol. aldose 1-epimerase (glucose), reversible (EC 5.1.3.3), encoded by SAG0075_RS112345 or QOR44_RS02455 [WP_000119699.1]. MetaNetX MNXR93728.
- ATP + D-glucose → ADP + D-Glucose 6-phosphate + H+ in the cytosol. Hexokinase (D-Glucose:ATP) (EC 2.7.1.1, 2.7.1.2), encoded by SAG0075_RS112490 or QOR44_RS02610 [WP_000038547.1]. Rhea 17828; KEGG R00299; MetaNetX MNXR100612.
- D-Glycerate 2-phosphate ⇌ H2O + Phosphoenolpyruvate in the cytosol. Enolase (EC 4.2.1.11), encoded by 1105267.3.1500_3.peg. Rhea 10167; KEGG R00658; MetaNetX MNXR97932.
- ADP + H+ + Phosphoenolpyruvate → ATP + Pyruvate in the cytosol. Pyruvate Kinase (EC 2.7.1.40), encoded by 1105267.3.1542_36.peg. Rhea 18160; KEGG R00200; MetaNetX MNXR103371.
- L-lactate + NAD+ ⇌ H+ + NADH + Pyruvate in the cytosol. L-Lactate Dehydrogenase (EC 1.1.1.27), encoded by (SAG0075_RS111885 or WP_000197060.1 or QOR44_RS04470 [WP_000127487.1] or SAG0075_RS114720) or (SAG0075_RS114720 or SAG0075_RS111885 or QOR44_RS04470 [WP_000127487.1] or WP_000197060.1). Rhea 23447; KEGG R00703; MetaNetX MNXR101040.
- ATP + phosphate + Pyruvate → AMP + H+ + Phosphoenolpyruvate + Diphosphate in the cytosol. Pyruvate,phosphate dikinase. (EC 2.7.9.1), encoded by WP_000448266.1 or SAG0075_RS119735. MetaNetX MNXR4389.
- ATP + D-Fructose 1-phosphate → ADP + D-Fructose 1,6-bisphosphate + H+ in the cytosol. fructose-1-phosphate kinase (EC 2.7.1.56), encoded by (SAG0075_RS118015 or WP_000604238.1) and (SAG0075_RS116510 or WP_000640752.1). MetaNetX MNXR2301.
- ATP + D-Glucose 1-phosphate + H+ → ADP alpha-D-glucoside(2-) + Diphosphate in the cytosol. glucose-1-phosphate adenylyltransferase (EC 2.7.7.27), encoded by SAG0075_RS114355 and (WP_000787290.1 or SAG0075_RS114350). MetaNetX MNXR33815.
- ATP + beta D-glucose → ADP + beta-D-glucose 6-phosphate + H+ in the cytosol. ATPD-glucose 6-phosphotransferase (EC 2.7.1.1), encoded by SAG0075_RS112490 or QOR44_RS02610 [WP_000038547.1]. MetaNetX MNXR5673.
- ATP + D-Tagatose 6-phosphate → ADP + H+ + D-Tagatose 1,6-biphosphate in the cytosol. Phosphofructokinase (EC 2.7.1.11), encoded by ((WP_000604238.1 or SAG0075_RS118015) and (SAG0075_RS116510 or WP_000640752.1)) or SAG0075_RS114635 or SAG0075_RS117855. MetaNetX MNXR4173.

Genes: WP_000215675.1, SAG0075_RS114055, QOR44_RS07990, SAG0075_RS121280, SAG0075_RS116020, SAG0075_RS116025, WP_000323650.1, SAG0075_RS114205, 1105267.3.1500_3.peg, 1105267.3.2132_5.peg, 1105267.3.1958_9.peg, SAG0075_RS118015, WP_000604238.1, SAG0075_RS116510, WP_000640752.1, SAG0075_RS115415, QOR44_RS02235, SAG0075_RS112345, QOR44_RS02455, 1105267.3.1633_12.peg, SAG0075_RS114355, WP_000787290.1, SAG0075_RS114350, SAG0075_RS112490, QOR44_RS02610, SAG0075_RS111885, WP_000197060.1, QOR44_RS04470, SAG0075_RS114720, SAG0075_RS114475, SAG0075_RS114480, SAG0075_RS111810, 1105267.3.1543_22.peg, SAG0075_RS114635, SAG0075_RS117855, 1105267.3.1378_27.peg, 1105267.3.383_30.peg, 1105267.3.1691_33.peg, QOR44_RS05340, SAG0075_RS117700, QOR44_RS02715, WP_000448266.1, SAG0075_RS119735, 1105267.3.1542_36.peg, 1105267.3.1692_45.peg